Cofactor and Prosthetic Group Metabolism in an organism or community that the file does not name
Subsystem of P3_G12 (Mvgnu/glyclact), a genome-scale metabolic model of an organism or community that the file does not name. It holds 14 reactions and 13 genes.
The model file names no subsystems; reactions are grouped by the subsystem or pathway that their identifiers have in BiGG, VMH, KEGG or MetaCyc, so a group may be only a fragment of its pathway.

1. 4-Hydroxy-L-threonine synthase
   H2O + O-Phospho-4-hydroxy-L-threonine -> 4-Hydroxy-L-threonine + Phosphate  (cytosol)
   Genes: LHLLFIHP_01244

2. ATP:GTP 3'-diphosphotransferase, EC 2.7.6.5
   ATP + GTP -> AMP + Guanosine 3'-diphosphate 5'-triphosphate + H+  (cytosol)
   Genes: LHLLFIHP_00128 or LHLLFIHP_02220
   Rhea 22088, 22089; KEGG R00429; MetaNetX MNXR100457

3. 6-hydroxymethyl-dihydropterin pyrophosphokinase
   6-hydroxymethyl dihydropterin + ATP -> 6-hydroxymethyl-dihydropterin pyrophosphate + AMP + H+  (cytosol)

4. Lipoate-ATP adenylate transferase
   ATP + H+ + Lipoate -> Lipoyl-AMP + Diphosphate  (cytosol)
   Genes: LHLLFIHP_01011

5. Nucleotide phosphatase
   Nicotinate D-ribonucleoside + Phosphate <-> Nicotinate + Alpha-D-Ribose 1-phosphate + H+  (cytosol)

6. Pantothenate synthase
   Beta-Alanine + ATP + (R)-Pantoate -> AMP + (R)-Pantothenate + Diphosphate + H+  (cytosol)
   Genes: LHLLFIHP_00769

7. Staphyloferrin A Mediated Iron Acquisition
   Fe2+ + Staphyloferrin A <-> Iron bound extracellular staphyloferrin A  (extracellular space)
   Genes: LHLLFIHP_02127

8. Staphyloferrin B Mediated Iron Acquisition
   Fe2+ + Staphyloferrin B <-> Iron bound extracellular staphyloferrin B  (extracellular space)
   Genes: LHLLFIHP_02127

9. Hydrogen peroxide reductase (thioredoxin), EC 1.11.1.15, 1.11.1.16
   Hydrogen peroxide + Reduced thioredoxin -> 2 H2O + Oxidized thioredoxin  (cytosol)
   Genes: LHLLFIHP_00965 or LHLLFIHP_03407 or LHLLFIHP_03444 or (LHLLFIHP_00914 and LHLLFIHP_03407) or (LHLLFIHP_00914 and LHLLFIHP_03444)
   MetaNetX MNXR104815

10. Glycine-cleavage complex
   GcvH N6-(lipoyl)lysine + Glycine + H+ -> CO2 + S-Aminomethyldihydrolipoylprotein (gcvH)  (cytosol)
   Genes: LHLLFIHP_01778

11. Glycine cleavage complex
   S-Aminomethyldihydrolipoylprotein (gcvH) + 5,6,7,8-Tetrahydrofolate -> Dihydrolipolprotein (gcvH) + 5,10-Methylenetetrahydrofolate + Ammonium  (cytosol)
   Genes: LHLLFIHP_01778

12. Glycine-cleavage complex
   Dihydrolipolprotein (gcvH) + NAD+ <-> GcvH N6-(lipoyl)lysine + H+ + NADH  (cytosol)
   Genes: LHLLFIHP_01778 and LHLLFIHP_02519

13. GcvH-L complex ADP ribosylation
   N-Lipoyl gcvh-L protein + NAD+ -> N-Lipoyl ADP-ribose gcvh-L protein + Nicotinamide  (cytosol)

14. GcvH-L complex reverse ADP ribosylation
   N-Lipoyl ADP-ribose gcvh-L protein + H2O -> ADPribose + N-Lipoyl gcvh-L protein + H+  (cytosol)
   Genes: LHLLFIHP_02226